Reactions with no subsystem in Halomonas elongata (strain ATCC 33173 / DSM 2581 / NBRC 15536 / NCIMB 2198 / 1H9) (part 4 of 6)
Subsystem of Path2Models BMID000000140782, a genome-scale metabolic model of Halomonas elongata (strain ATCC 33173 / DSM 2581 / NBRC 15536 / NCIMB 2198 / 1H9). It holds 883 reactions and 602 genes.

427. MNXR37108_i, EC 6.3.2.17
   a tetrahydrofolate-glutamate + ATP + L-glutamate <-> a tetrahydrofolate-glutamate + ADP + phosphate  (intracellular)
   Genes: MetaCyc_GJEE_1286_MONOMER

428. L-Lysine:2-oxoglutarate 6-aminotransferase (MNXR33709_i), EC 2.6.1.36
   2-oxoglutarate + L-lysinium(1+) <-> allysine zwitterion + L-glutamate  (intracellular)

429. MNXR38010_i, EC 6.3.2.-
   ATP + alpha-N-peptidyl-L-glutamate + L-glutamate <-> a [protein] α-L-glu-α-L-glu + ADP + phosphate  (intracellular)
   Genes: MetaCyc_GJEE_818_MONOMER

430. MNXR63001_i
   L-glutamate + N-acetylglutaminylglutamine amide <-> L-glutamine zwitterion + N-acetylglutaminylglutamine  (intracellular)
   Genes: MetaCyc_GJEE_556_MONOMER

431. phytanoyl-CoA, 2-oxoglutarate:oxygen oxidoreductase (2-hydroxylating) (MNXR4258_i), EC 1.14.11.18
   CO(2) + succinate(2-) + 2-hydroxyphytanoyl-CoA(4-) <-> 2-oxoglutarate + dioxygen + phytanoyl-CoA(4-)  (intracellular)
   Genes: MetaCyc_GJEE_1449_MONOMER

432. MNXR64142_i, EC 1.14.11.-
   CO(2) + succinate(2-) + a 2-hydroxy-3-methyl-branched 2,3,4-saturated fatty acyl-CoA <-> 2-oxoglutarate + dioxygen + a 3-methyl-branched 2,3,4-saturated fatty acyl-CoA  (intracellular)
   Genes: MetaCyc_GJEE_1449_MONOMER

433. MNXR64141_i, EC 6.2.1.-
   diphosphate(3-) + AMP + a 3-methyl-branched 2,3,4-saturated fatty acyl-CoA <-> CoA + ATP + a 3-methyl-branched 2,3,4-saturated fatty acid  (intracellular)
   Genes: MetaCyc_GJEE_516_MONOMER or MetaCyc_GJEE_1162_MONOMER

434. alkane,reduced-flavoprotein:oxygen oxidoreductase (RH-hydroxylating) (MNXR59606_i), EC 1.14.14.1
   H2O + an oxidized flavoprotein + a primary alcohol <-> a reduced flavoprotein + A + dioxygen  (intracellular)
   Genes: MetaCyc_GJEE_3174_MONOMER

435. MNXR61712_i, EC 3.2.1.52
   an N-acetyl-β-D-hexosaminide + H2O <-> an N-acetyl-β-D-hexosamine + A  (intracellular)
   Genes: MetaCyc_GJEE_1760_MONOMER

436. MNXR61914_i, EC 1.9.3.1
   2 H2O + 4 ferricytochrome c <-> 4 a reduced c-type cytochrome + dioxygen  (intracellular)
   Genes: MetaCyc_GJEE_1552_MONOMER or MetaCyc_GJEE_1553_MONOMER or MetaCyc_GJEE_1555_MONOMER or MetaCyc_GJEE_2604_MONOMER or MetaCyc_GJEE_2605_MONOMER or MetaCyc_GJEE_2606_MONOMER or MetaCyc_GJEE_2607_MONOMER

437. MNXR61999_i, EC 1.1.2.3
   (S)-lactate + 2 ferricytochrome c <-> 2 a reduced c-type cytochrome + pyruvate  (intracellular)
   Genes: MetaCyc_GJEE_144_MONOMER or MetaCyc_GJEE_220_MONOMER

438. MNXR61976_i, EC 1.7.2.-
   H2O + 2 ferricytochrome c + hydroxylamine <-> 5 H(+) + nitrite + 2 a reduced c-type cytochrome  (intracellular)

439. MNXR63084_i
   a reduced c-type cytochrome + an oxidized cytochrome c554 <-> a reduced cytochrome c554 + ferricytochrome c  (intracellular)

440. MNXR61471_i, EC 1.7.2.2
   7 H(+) + nitrite + 6 a reduced c-type cytochrome <-> NH4(+) + 2 H2O + 6 ferricytochrome c  (intracellular)

441. MNXR61449_i, EC 1.10.2.2
   2 a reduced c-type cytochrome + L-glutamine residue <-> an ubiquinol + 2 ferricytochrome c  (intracellular)
   Genes: MetaCyc_GJEE_978_MONOMER or MetaCyc_GJEE_979_MONOMER or MetaCyc_GJEE_980_MONOMER

442. MNXR63940_i, EC 1.7.99.4
   nitrite + H2O + L-glutamine residue <-> an ubiquinol + nitrate  (intracellular)
   Genes: MetaCyc_GJEE_3406_MONOMER or MetaCyc_GJEE_1906_MONOMER or MetaCyc_GJEE_1907_MONOMER or MetaCyc_GJEE_1908_MONOMER or MetaCyc_GJEE_1909_MONOMER or MetaCyc_GJEE_2290_MONOMER

443. MNXR62049_i, EC 1.9.6.1
   nitrite + ferricytochrome <-> nitrate + ferrocytochrome  (intracellular)
   Genes: MetaCyc_GJEE_3406_MONOMER

444. MNXR52426_i, EC 1.7.5.1
   2 H(+) + nitrite + H2O + a menaquinone <-> 2 H(+) + nitrate + a menaquinol  (intracellular)
   Genes: MetaCyc_GJEE_3406_MONOMER

445. MNXR52452_i, EC 1.1.5.4
   a menaquinol + oxaloacetate <-> a menaquinone + (S)-malate  (intracellular)

446. MNXR52112_i, EC 1.3.5.4
   succinate(2-) + a menaquinone <-> a menaquinol + fumarate(2-)  (intracellular)
   Genes: MetaCyc_GJEE_2171_MONOMER

447. MNXR63934_i, EC 1.3.5.3
   protoporphyrinogen(2-) + 3 a menaquinone <-> 3 a menaquinol + Protoporphyrin  (intracellular)

448. MNXR22505_i, EC 4.3.2.1
   L-canavanine + fumarate(2-) <-> canavaninosuccinate  (intracellular)
   Genes: MetaCyc_GJEE_3338_MONOMER

449. MNXR20784_i, EC 6.3.4.5
   H(+) + canavaninosuccinate + diphosphate(3-) + AMP <-> O-ureidohomoserine + ATP + L-aspartate(1-)  (intracellular)
   Genes: MetaCyc_GJEE_1794_MONOMER

450. MNXR63351_i
   2 H(+) + H2O + dioxygen + 4-Imidazolone-5-propanoate <-> NH4(+) + formate + 4-oxoglutaramate  (intracellular)

451. glycinamide ribonucleotide transformylase (MNXR2552_i), EC 2.1.2.-
   H(+) + N(2)-formyl-N(1)-(5-phospho-D-ribosyl)glycinamide(2-) + ADP + phosphate <-> ATP + formate + N(1)-(5-phospho-D-ribosyl)glycinamide(1-)  (intracellular)

452. MNXR22864_i
   H2O + formyl-isoglutamine <-> formate + L-isoglutamine  (intracellular)

453. MNXR63855_i, EC 2.8.3.16
   formate + oxalyl-CoA(5-) <-> oxalate(2-) + formyl-CoA  (intracellular)
   Genes: MetaCyc_GJEE_134_MONOMER

454. MNXR62057_i, EC 4.1.1.8
   H(+) + oxalyl-CoA(5-) <-> CO(2) + formyl-CoA  (intracellular)

455. MNXR64084_i, EC 2.3.1.41
   a cis-delta15-C34:1-[acp] + a malonyl-[acp] <-> a cis-delta17-3-oxo-C36:1-[acp] + CO(2) + holo-[acyl-carrier protein]  (intracellular)
   Genes: MetaCyc_GJEE_278_MONOMER or MetaCyc_GJEE_3055_MONOMER

456. MNXR64086_i, EC 1.1.1.100
   H(+) + a cis-delta17-3-oxo-C36:1-[acp] + NADPH <-> a cis-delta17-3-hydroxyC36:1-[acp] + NADP(+)  (intracellular)
   Genes: MetaCyc_GJEE_1034_MONOMER or MetaCyc_GJEE_1192_MONOMER or MetaCyc_GJEE_1379_MONOMER or MetaCyc_GJEE_1927_MONOMER or MetaCyc_GJEE_1958_MONOMER

457. MNXR61944_i, EC 2.3.1.86
   H(+) + NADH(2-) + acetyl-CoA(4-) + NADPH + malonyl-CoA <-> CoA + CO(2) + acyl-CoA + NADP(+) + NAD(+)  (intracellular)
   Genes: MetaCyc_GJEE_1470_MONOMER

458. MNXR22988_i, EC 6.2.1.3
   diphosphate(3-) + AMP + acyl-CoA <-> CoA + ATP + oleate  (intracellular)
   Genes: MetaCyc_GJEE_516_MONOMER or MetaCyc_GJEE_1162_MONOMER

459. MNXR2010_i, EC 6.2.1.3
   diphosphate(3-) + AMP + oleoyl-CoA(4-) <-> CoA + ATP + oleate  (intracellular)
   Genes: MetaCyc_GJEE_516_MONOMER or MetaCyc_GJEE_1162_MONOMER

460. MNXR22237_i, EC 3.1.1.1
   H2O + an all-trans-retinyl ester <-> oleate + all-trans-retinol  (intracellular)
   Genes: MetaCyc_GJEE_1335_MONOMER or MetaCyc_GJEE_1944_MONOMER or MetaCyc_GJEE_2298_MONOMER

461. MNXR62631_i, EC 3.1.1.3
   H2O + a dietary all-trans-retinyl ester <-> oleate + all-trans-retinol  (intracellular)
   Genes: MetaCyc_GJEE_3450_MONOMER

462. MNXR36837_i, EC 2.3.1.41
   CO(2) + a 3-oxoacyl-[acp] + holo-[acyl-carrier protein] <-> a 2,3,4-saturated fatty acyl-[acp] + a malonyl-[acp]  (intracellular)
   Genes: MetaCyc_GJEE_278_MONOMER or MetaCyc_GJEE_1470_MONOMER or MetaCyc_GJEE_3055_MONOMER

463. MNXR20330_i, EC 1.3.1.9
   H(+) + NADH(2-) + a trans-2-enoyl-[acyl-carrier protein] <-> a 2,3,4-saturated fatty acyl-[acp] + NAD(+)  (intracellular)

464. MNXR20331_i, EC 1.3.1.10
   H(+) + a trans-2-enoyl-[acyl-carrier protein] + NADPH <-> NADP(+) + a 2,3,4-saturated fatty acyl-[acp]  (intracellular)
   Genes: MetaCyc_GJEE_1470_MONOMER

465. RXN3O-5293
   a stearoyl-[acp] + NADP(+) <-> a trans-octadec-2-enoyl-[acp] + NADPH + H(+)  (intracellular)
   Genes: MetaCyc_GJEE_1470_MONOMER

466. MNXR23934_i, EC 1.3.1.9
   H(+) + NADH(2-) + a trans-octadec-2-enoyl-[acp] <-> a stearoyl-[acp] + NAD(+)  (intracellular)

467. MNXR63775_i, EC 3.1.2.14
   H2O + a stearoyl-[acp] <-> H(+) + stearate + holo-[acyl-carrier protein]  (intracellular)

468. MNXR64009_i, EC 2.3.1.41
   a cis-delta17-C36:1-[acp] + a malonyl-[acp] <-> a cis-delta19-3-oxo-C38:1-[acp] + CO(2) + holo-[acyl-carrier protein]  (intracellular)
   Genes: MetaCyc_GJEE_278_MONOMER or MetaCyc_GJEE_3055_MONOMER

469. MNXR64012_i, EC 1.1.1.100
   H(+) + a cis-delta19-3-oxo-C38:1-[acp] + NADPH <-> a cis-delta19-3-hydroxyC38:1-[acp] + NADP(+)  (intracellular)

470. MNXR23880_i, EC 1.3.1.39
   H(+) + NADPH + a trans tetradec-2-enoyl-[acp] <-> NADP(+) + a myristoyl-[acp]  (intracellular)
   Genes: MetaCyc_GJEE_1470_MONOMER

471. MNXR63797_i, EC 2.3.1.41
   H(+) + a myristoyl-[acp] + malonyl-CoA <-> CoA + CO(2) + a 3-oxo-palmitoyl-[acp]  (intracellular)
   Genes: MetaCyc_GJEE_278_MONOMER or MetaCyc_GJEE_1470_MONOMER or MetaCyc_GJEE_3055_MONOMER

472. MNXR37885_i, EC 2.3.1.41
   CO(2) + a 3-oxo-palmitoyl-[acp] + holo-[acyl-carrier protein] <-> a myristoyl-[acp] + a malonyl-[acp]  (intracellular)

473. MNXR37202_i, EC 2.3.1.-
   (KDO)2-(palmitoleoyl-myristoyl)-lipid A + holo-[acyl-carrier protein] <-> a myristoyl-[acp] + (KDO)2-(palmitoleoyl)-lipid IVA  (intracellular)

474. MNXR37201_i, EC 2.3.1.-
   holo-[acyl-carrier protein] + Kdo2-lipid A(6-) <-> (KDO)2-(lauroyl)-lipid IVA + a myristoyl-[acp]  (intracellular)

475. MNXR23953_i, EC 1.3.1.9
   H(+) + NADH(2-) + a trans tetradec-2-enoyl-[acp] <-> a myristoyl-[acp] + NAD(+)  (intracellular)

476. MNXR23954_i, EC 1.3.1.9
   H(+) + NADH(2-) + a trans hexadecenoyl-[acp] <-> a palmitoyl-[acp] + NAD(+)  (intracellular)

477. MNXR37887_i, EC 3.1.2.14
   H2O + a palmitoyl-[acp] <-> H(+) + palmitate + holo-[acyl-carrier protein]  (intracellular)

478. MNXR64020_i, EC 2.3.1.41
   a cis-delta11-3-oxo-C30:1-[acp] + CO(2) + holo-[acyl-carrier protein] <-> a cis-delta9-C28:1-[acp] + a malonyl-[acp]  (intracellular)
   Genes: MetaCyc_GJEE_278_MONOMER or MetaCyc_GJEE_3055_MONOMER

479. MNXR64045_i, EC 2.3.1.41
   a cis-delta5-C24:1-[acp] + a malonyl-[acp] <-> a cis-delta7-3-oxo-C26:1-[acp] + CO(2) + holo-[acyl-carrier protein]  (intracellular)
   Genes: MetaCyc_GJEE_278_MONOMER or MetaCyc_GJEE_3055_MONOMER

480. MNXR64052_i, EC 1.1.1.100
   H(+) + a cis-delta7-3-oxo-C26:1-[acp] + NADPH <-> a cis-delta7-3-hydroxyC26:1-[acp] + NADP(+)  (intracellular)

481. MNXR62733_i, EC 1.1.1.100
   H(+) + NADPH + 3-oxo-eicosatrienoyl-CoA <-> NADP(+) + 3-hydroxy-eicosatrienoyl-CoA  (intracellular)
   Genes: MetaCyc_GJEE_1034_MONOMER or MetaCyc_GJEE_1192_MONOMER or MetaCyc_GJEE_1379_MONOMER or MetaCyc_GJEE_1927_MONOMER or MetaCyc_GJEE_1958_MONOMER

482. MNXR23883_i, EC 1.3.1.39
   H(+) + NADPH + a trans hexadecenoyl-[acp] <-> a palmitoyl-[acp] + NADP(+)  (intracellular)
   Genes: MetaCyc_GJEE_1470_MONOMER

483. MNXR20969_i, EC 1.1.1.100
   H(+) + a 3-oxo-cis-Δ9-hexadecenoyl-[acp] + NADPH <-> a 3R-hydroxy cis Δ9-hexadecenoyl-[acp] + NADP(+)  (intracellular)
   Genes: MetaCyc_GJEE_1034_MONOMER or MetaCyc_GJEE_1192_MONOMER or MetaCyc_GJEE_1379_MONOMER or MetaCyc_GJEE_1927_MONOMER or MetaCyc_GJEE_1958_MONOMER

484. MNXR20970_i, EC 4.2.1.59
   a 3R-hydroxy cis Δ9-hexadecenoyl-[acp] <-> a trans-Δ3-cis-Δ9-hexadecenoyl-[acp] + H2O  (intracellular)

485. MNXR62742_i, EC 1.1.1.100
   H(+) + NADPH + a 3-oxo-docosapentaenoyl [acp] <-> NADP(+) + 3R-hydroxy-docosapentaenoyl [acp]  (intracellular)
   Genes: MetaCyc_GJEE_1034_MONOMER or MetaCyc_GJEE_1192_MONOMER or MetaCyc_GJEE_1379_MONOMER or MetaCyc_GJEE_1470_MONOMER or MetaCyc_GJEE_1927_MONOMER or MetaCyc_GJEE_1958_MONOMER

486. MNXR24381_i, EC 1.3.1.-
   a (1'-hydroxy-3',5'-dioxo-2'-(3''-oxobutanoyl)cyclohexyl)-3,5-dioxohexanethioate-[PKS-acp] + NADPH <-> a (1',5'-dihydroxy-3'-oxo-2'-(3''-oxobutanoyl)cyclohexyl)-3,5-dioxohexanethioate-[PKS-acp] + NADP(+)  (intracellular)
   Genes: MetaCyc_GJEE_358_MONOMER or MetaCyc_GJEE_792_MONOMER

487. MNXR64056_i, EC 1.1.1.100
   H(+) + a cis,cis-delta7,25-3-oxo-C44:2-[acp] + NADPH <-> a cis,cis-delta7,25-3-hydroxyC44:2-[acp] + NADP(+)  (intracellular)
   Genes: MetaCyc_GJEE_1034_MONOMER or MetaCyc_GJEE_1192_MONOMER or MetaCyc_GJEE_1379_MONOMER or MetaCyc_GJEE_1927_MONOMER or MetaCyc_GJEE_1958_MONOMER

488. MNXR23876_i, EC 1.3.1.39
   H(+) + NADPH + a trans dodec-2-enoyl-[acp] <-> NADP(+) + a dodecanoyl-[acp]  (intracellular)

489. MNXR23952_i, EC 1.3.1.9
   H(+) + NADH(2-) + a trans dodec-2-enoyl-[acp] <-> a dodecanoyl-[acp] + NAD(+)  (intracellular)

490. MNXR23951_i, EC 1.3.1.9
   H(+) + NADH(2-) + a trans-Δ2-decenoyl-[acp] <-> a decanoyl-[acp] + NAD(+)  (intracellular)

491. MNXR23872_i, EC 1.3.1.39
   H(+) + NADPH + a trans-Δ2-decenoyl-[acp] <-> NADP(+) + a decanoyl-[acp]  (intracellular)

492. MNXR64080_i, EC 1.1.1.100
   H(+) + a cis-delta5-3-oxo-C24:1-[acp] + NADPH <-> a cis-delta5-3-hydroxyC24:1-[acp] + NADP(+)  (intracellular)
   Genes: MetaCyc_GJEE_1034_MONOMER or MetaCyc_GJEE_1192_MONOMER or MetaCyc_GJEE_1379_MONOMER or MetaCyc_GJEE_1927_MONOMER or MetaCyc_GJEE_1958_MONOMER

493. MNXR61997_i, EC 1.1.1.-
   H(+) + 3-keto-beta-D-galactose + NADPH <-> NADP(+) + alpha-D-glucose  (intracellular)

494. MNXR14493_i, EC 3.2.1.107, 3.2.1.20, 3.2.1.22, 3.2.1.48, 3.2.1.84
   H2O + alpha-maltose <-> 2 alpha-D-glucose  (intracellular)
   Genes: MetaCyc_GJEE_97_MONOMER or MetaCyc_GJEE_2745_MONOMER or MetaCyc_GJEE_2755_MONOMER

495. MNXR39720_i, EC 3.2.1.20
   H2O + alpha-maltotriose <-> beta-maltose + alpha-D-glucose  (intracellular)
   Genes: MetaCyc_GJEE_97_MONOMER or MetaCyc_GJEE_2745_MONOMER or MetaCyc_GJEE_2755_MONOMER

496. MNXR39730_i, EC 2.4.1.25
   beta-D-glucose + alpha-maltotetraose <-> alpha-maltotriose + beta-maltose  (intracellular)

497. MNXR39737_i, EC 2.4.1.1
   alpha-maltotriose + alpha-D-glucose 1-phosphate(2-) <-> alpha-maltotetraose + phosphate  (intracellular)

498. MNXR63884_i, EC 3.2.1.33
   H2O + limit dextrin <-> alpha-maltotetraose + a debranched limit dextrin  (intracellular)

499. MNXR62020_i, EC 3.2.1.20
   H2O + alpha-D-glucose <-> alpha-D-glucose + alpha-D-glucose  (intracellular)
   Genes: MetaCyc_GJEE_97_MONOMER or MetaCyc_GJEE_2745_MONOMER or MetaCyc_GJEE_2755_MONOMER

500. MNXR64017_i, EC 1.1.1.100
   H(+) + a cis,cis-delta15,33-3-oxo-C52:2-[acp] + NADPH <-> a cis,cis-delta15,33-3-hydroxy C52:2-[acp] + NADP(+)  (intracellular)
   Genes: MetaCyc_GJEE_1034_MONOMER or MetaCyc_GJEE_1192_MONOMER or MetaCyc_GJEE_1379_MONOMER or MetaCyc_GJEE_1927_MONOMER or MetaCyc_GJEE_1958_MONOMER

501. MNXR64024_i, EC 1.1.1.100
   H(+) + a cis,cis-delta5,23-3-oxo-C42:2-[acp] + NADPH <-> a cis,cis-delta5,23-3-hydroxyC42:2-[acp] + NADP(+)  (intracellular)
   Genes: MetaCyc_GJEE_1034_MONOMER or MetaCyc_GJEE_1192_MONOMER or MetaCyc_GJEE_1379_MONOMER or MetaCyc_GJEE_1927_MONOMER or MetaCyc_GJEE_1958_MONOMER

502. MNXR24442_i, EC 1.1.1.100
   NADPH + a 3-oxo-behenoyl-[acp] <-> NADP(+) + a (R)-3-hydroxybehenoyl-[acp]  (intracellular)
   Genes: MetaCyc_GJEE_1034_MONOMER or MetaCyc_GJEE_1192_MONOMER or MetaCyc_GJEE_1379_MONOMER or MetaCyc_GJEE_1927_MONOMER or MetaCyc_GJEE_1958_MONOMER

503. MNXR24505_i, EC 4.2.1.-
   H2O + a trans-docos-2-enoyl-[acp] <-> a (R)-3-hydroxybehenoyl-[acp]  (intracellular)

504. MNXR23866_i, EC 1.3.1.39
   H(+) + NADPH + a trans hex-2-enoyl-[acp] <-> NADP(+) + a hexanoyl-[acp]  (intracellular)

505. MNXR63793_i, EC 2.3.1.41
   H(+) + a hexanoyl-[acp] + malonyl-CoA <-> CoA + CO(2) + a 3-oxo-octanoyl-[acp]  (intracellular)
   Genes: MetaCyc_GJEE_278_MONOMER or MetaCyc_GJEE_1470_MONOMER or MetaCyc_GJEE_3055_MONOMER

506. MNXR23868_i, EC 1.1.1.100
   H(+) + NADPH + a 3-oxo-octanoyl-[acp] <-> a (R)-3-hydroxyoctanoyl-[acp] + NADP(+)  (intracellular)

507. MNXR20007_i, EC 4.2.1.59
   H2O + a trans oct-2-enoyl-[acp] <-> a (R)-3-hydroxyoctanoyl-[acp]  (intracellular)

508. MNXR19616_i, EC 1.1.1.100
   H(+) + NADPH + a 3-oxoacyl-[acp] <-> NADP(+) + a (3R)-3-hydroxyacyl-[acyl-carrier protein]  (intracellular)
   Genes: MetaCyc_GJEE_1034_MONOMER or MetaCyc_GJEE_1192_MONOMER or MetaCyc_GJEE_1379_MONOMER or MetaCyc_GJEE_1470_MONOMER or MetaCyc_GJEE_1927_MONOMER or MetaCyc_GJEE_1958_MONOMER

509. MNXR19611_i, EC 4.2.1.59
   H2O + a trans-2-enoyl-[acyl-carrier protein] <-> a (3R)-3-hydroxyacyl-[acyl-carrier protein]  (intracellular)
   Genes: MetaCyc_GJEE_1470_MONOMER

510. MNXR21510_i, EC 1.1.1.100
   H(+) + a 3-oxo-pimelyl-[acp] methyl ester + NADPH <-> a 3R-hydroxypimelyl-[acp] methyl ester + NADP(+)  (intracellular)

511. MNXR21511_i, EC 4.2.1.59
   a 3R-hydroxypimelyl-[acp] methyl ester <-> an enoylpimelyl-[acp] methyl ester + H2O  (intracellular)

512. MNXR23869_i, EC 1.3.1.39
   H(+) + NADPH + a trans oct-2-enoyl-[acp] <-> NADP(+) + an octanoyl-[acp]  (intracellular)

513. MNXR23950_i, EC 1.3.1.9
   H(+) + NADH(2-) + a trans oct-2-enoyl-[acp] <-> an octanoyl-[acp] + NAD(+)  (intracellular)

514. MNXR23949_i, EC 1.3.1.9
   H(+) + NADH(2-) + a trans hex-2-enoyl-[acp] <-> a hexanoyl-[acp] + NAD(+)  (intracellular)

515. MNXR23948_i, EC 1.3.1.9
   H(+) + NADH(2-) + a crotonyl-[acp] <-> a butyryl-[acp] + NAD(+)  (intracellular)

516. MNXR23862_i, EC 1.3.1.39
   H(+) + NADPH + a crotonyl-[acp] <-> NADP(+) + a butyryl-[acp]  (intracellular)
   Genes: MetaCyc_GJEE_1470_MONOMER

517. MNXR64040_i, EC 1.1.1.100
   H(+) + a cis,cis-delta7,19-3-oxo-C38:2-[acp] + NADPH <-> a cis,cis-delta7,19-3-hydroxyC38:2-[acp] + NADP(+)  (intracellular)
   Genes: MetaCyc_GJEE_1034_MONOMER or MetaCyc_GJEE_1192_MONOMER or MetaCyc_GJEE_1379_MONOMER or MetaCyc_GJEE_1927_MONOMER or MetaCyc_GJEE_1958_MONOMER

518. MNXR64074_i, EC 1.1.1.100
   H(+) + a cis,cis-delta21,39-3-oxo-C58:2-[acp] + NADPH <-> a cis,cis-delta21,39-3-hydroxyC58:2-[acp] + NADP(+)  (intracellular)
   Genes: MetaCyc_GJEE_1034_MONOMER or MetaCyc_GJEE_1192_MONOMER or MetaCyc_GJEE_1379_MONOMER or MetaCyc_GJEE_1927_MONOMER or MetaCyc_GJEE_1958_MONOMER

519. MNXR64085_i, EC 1.1.1.100
   H(+) + a cis,cis-delta11,29-3-oxo-C48:2-[acp] + NADPH <-> a cis,cis-delta11,29-3-hydroxy C48:2-[acp] + NADP(+)  (intracellular)
   Genes: MetaCyc_GJEE_1034_MONOMER or MetaCyc_GJEE_1192_MONOMER or MetaCyc_GJEE_1379_MONOMER or MetaCyc_GJEE_1927_MONOMER or MetaCyc_GJEE_1958_MONOMER

520. MNXR64091_i, EC 1.1.1.100
   H(+) + a cis,cis-delta19,31-3-oxo-C50:2-[acp] + NADPH <-> a cis,cis-delta19,31-3-hydroxyC50:2-[acp] + NADP(+)  (intracellular)
   Genes: MetaCyc_GJEE_1034_MONOMER or MetaCyc_GJEE_1192_MONOMER or MetaCyc_GJEE_1379_MONOMER or MetaCyc_GJEE_1927_MONOMER or MetaCyc_GJEE_1958_MONOMER

521. MNXR20965_i, EC 1.1.1.100
   H(+) + a 3-oxo-cis-Δ7-tetradecenoyl-[acp] + NADPH <-> a 3R-hydroxy cis Δ7-tetradecenoyl-[acp] + NADP(+)  (intracellular)
   Genes: MetaCyc_GJEE_1034_MONOMER or MetaCyc_GJEE_1192_MONOMER or MetaCyc_GJEE_1379_MONOMER or MetaCyc_GJEE_1927_MONOMER or MetaCyc_GJEE_1958_MONOMER

522. MNXR20966_i, EC 4.2.1.59
   a 3R-hydroxy cis Δ7-tetradecenoyl-[acp] <-> a trans-Δ3-cis-Δ7-tetradecenoyl-[acp] + H2O  (intracellular)

523. MNXR23892_i, EC 1.1.1.100
   H(+) + a 3-oxo-cis-vaccenoyl-[acp] + NADPH <-> a (R)-3-hydroxy-cis-vaccenoyl-[acp] + NADP(+)  (intracellular)

524. MNXR23893_i, EC 4.2.1.59
   a (R)-3-hydroxy-cis-vaccenoyl-[acp] <-> a cis-vaccen-2-enoyl-[acp] + H2O  (intracellular)

525. MNXR64031_i, EC 1.1.1.100
   H(+) + a cis,cis-delta13,25-3-oxo-C44:2-[acp] + NADPH <-> a cis,cis-delta13,25-3-hydroxyC44:2-[acp] + NADP(+)  (intracellular)
   Genes: MetaCyc_GJEE_1034_MONOMER or MetaCyc_GJEE_1192_MONOMER or MetaCyc_GJEE_1379_MONOMER or MetaCyc_GJEE_1927_MONOMER or MetaCyc_GJEE_1958_MONOMER

526. MNXR23882_i, EC 1.1.1.100
   H(+) + NADPH + a 3-oxo-palmitoyl-[acp] <-> an (R)-3-hydroxypalmitoyl-[acp] + NADP(+)  (intracellular)

527. MNXR20008_i, EC 4.2.1.59
   H2O + a trans hexadecenoyl-[acp] <-> an (R)-3-hydroxypalmitoyl-[acp]  (intracellular)

528. MNXR64021_i, EC 1.1.1.100
   H(+) + a cis-delta11-3-oxo-C30:1-[acp] + NADPH <-> a cis-delta11-3-hydroxyC30:1-[acp] + NADP(+)  (intracellular)

529. MNXR64079_i, EC 1.1.1.100
   H(+) + a cis,cis-delta17,29-3-oxo-C48:2-[acp] + NADPH <-> a cis,cis-delta17,29-3-hydroxyC48:2-[acp] + NADP(+)  (intracellular)
   Genes: MetaCyc_GJEE_1034_MONOMER or MetaCyc_GJEE_1192_MONOMER or MetaCyc_GJEE_1379_MONOMER or MetaCyc_GJEE_1927_MONOMER or MetaCyc_GJEE_1958_MONOMER

530. MNXR21506_i, EC 1.1.1.100
   H(+) + a 3-oxo-glutaryl-[acp] methyl ester + NADPH <-> a 3R-hydroxyglutaryl-[acp] methyl ester + NADP(+)  (intracellular)

531. MNXR21507_i, EC 4.2.1.59
   a 3R-hydroxyglutaryl-[acp] methyl ester <-> an enoylglutaryl-[acp] methyl ester + H2O  (intracellular)

532. MNXR23888_i, EC 1.1.1.100
   H(+) + a 3-oxo-petroslinoyl-[acp] + NADPH <-> a (R)-3-hydroxypetroselinoyl-[acp] + NADP(+)  (intracellular)

533. MNXR23889_i, EC 4.2.1.-
   a petrosel-2-enoyl-[acp] + H2O <-> a (R)-3-hydroxypetroselinoyl-[acp]  (intracellular)

534. MNXR64039_i, EC 1.1.1.100
   H(+) + a cis-delta13-3-oxo-C32:1-[acp] + NADPH <-> a cis-delta13-3-hydroxyC32:1-[acp] + NADP(+)  (intracellular)

535. MNXR64051_i, EC 1.1.1.100
   H(+) + a cis-delta15-3-oxo-C34:1-[acp] + NADPH <-> a cis-delta15-3-hydroxyC34:1-[acp] + NADP(+)  (intracellular)

536. MNXR64059_i, EC 1.1.1.100
   H(+) + a cis,cis-delta19,37-3-oxo-C56:2-[acp] + NADPH <-> a cis,cis-delta19,37-3-hydroxy-C56:2-[acp] + NADP(+)  (intracellular)
   Genes: MetaCyc_GJEE_1034_MONOMER or MetaCyc_GJEE_1192_MONOMER or MetaCyc_GJEE_1379_MONOMER or MetaCyc_GJEE_1927_MONOMER or MetaCyc_GJEE_1958_MONOMER

537. MNXR64065_i, EC 1.1.1.100
   H(+) + a cis,cis-delta15,27-3-oxo-C46:2-[acp] + NADPH <-> a cis,cis-delta15,27-3-hydroxyC46:2-[acp] + NADP(+)  (intracellular)
   Genes: MetaCyc_GJEE_1034_MONOMER or MetaCyc_GJEE_1192_MONOMER or MetaCyc_GJEE_1379_MONOMER or MetaCyc_GJEE_1927_MONOMER or MetaCyc_GJEE_1958_MONOMER

538. MNXR20356_i, EC 1.18.1.2
   H(+) + an oxidized flavodoxin + NADPH <-> a reduced flavodoxin + NADP(+)  (intracellular)
   Genes: MetaCyc_GJEE_93_MONOMER

539. MNXR64073_i, EC 1.1.1.100
   H(+) + a cis,cis-delta9,27-3-oxo-C46:2-[acp] + NADPH <-> a cis,cis-delta9,27-3-hydroxyC46:2-[acp] + NADP(+)  (intracellular)
   Genes: MetaCyc_GJEE_1034_MONOMER or MetaCyc_GJEE_1192_MONOMER or MetaCyc_GJEE_1379_MONOMER or MetaCyc_GJEE_1927_MONOMER or MetaCyc_GJEE_1958_MONOMER

540. MNXR1262_i
   H(+) + cobalt-precorrin-6A + NADPH <-> cobalt-precorrin-6B + NADP(+)  (intracellular)

541. MNXR17541_i, EC 2.1.1.-
   H(+) + S-adenosyl-L-homocysteine + cobalt-precorrin-7 <-> S-adenosyl-L-methionine + cobalt-precorrin-6B  (intracellular)

542. MNXR9218_i, EC 2.1.1.195
   2 H(+) + S-adenosyl-L-homocysteine + cobalt-precorrin-6A <-> S-adenosyl-L-methionine + cobalt-precorrin-5B  (intracellular)

543. MNXR9226_i, EC 3.7.1.12
   H2O + cobalt-precorrin-5A <-> H(+) + cobalt-precorrin-5B + acetaldehyde  (intracellular)

544. MNXR19333_i, EC 1.13.12.16
   nitroethane + dioxygen <-> nitrite + acetaldehyde + MNXM9214_i  (intracellular)
   Genes: MetaCyc_GJEE_679_MONOMER

545. MNXR1047_i, EC 1.11.1.6
   2 H2O + acetaldehyde <-> hydrogen peroxide + ethanol  (intracellular)
   Genes: MetaCyc_GJEE_529_MONOMER

546. MNXR23435_i, EC 3.1.3.1
   ethanol + phosphate <-> ethyl phosphate(2-) + H2O  (intracellular)
   Genes: MetaCyc_GJEE_577_MONOMER

547. MNXR22558_i
   H(+) + nitrite + pyruvate <-> pyruvate oxime + dioxygen  (intracellular)

548. MNXR22557_i
   pyruvate + hydroxylamine <-> H2O + pyruvate oxime  (intracellular)

549. RXN-13907
   L-phenylalanine + 10-formyltetrahydrofolate(2-) + dioxygen <-> L-tyrosine zwitterion + 10-formyltetrahydrofolate-4a-carbinolamine: C20H21N7O8  (intracellular)
   Genes: MetaCyc_GJEE_1299_MONOMER

550. R07465 (MNXR17319_i)
   2-iminoacetate + C15815 + L-tyrosine zwitterion <-> 4-methyl-5-(2-phosphonatooxyethyl)thiazole(2-)  (intracellular)
   Genes: HELO_RS18065 [HELO_4284]

551. R07464 (MNXR17318_i)
   4-methyl-5-(2-phosphonatooxyethyl)thiazole(2-) <-> C15815 + 1-deoxy-D-xylulose 5-phosphate(2-) + L-tyrosine zwitterion  (intracellular)
   Genes: HELO_RS18065 [HELO_4284]

552. L-phenylalanine,tetrahydrobiopterin:oxygen oxidoreductase(4-hydroxylating) (MNXR4244_i), EC 1.14.16.1
   5,6,7,8-tetrahydrobiopterin + dioxygen + L-phenylalanine <-> 4a-hydroxytetrahydrobiopterin + L-tyrosine zwitterion  (intracellular)
   Genes: MetaCyc_GJEE_1299_MONOMER

553. MNXR37718_i, EC 4.2.1.96
   4a-hydroxytetrahydrobiopterin <-> H2O + 7,8-dihydrobiopterin  (intracellular)
   Genes: MetaCyc_GJEE_1298_MONOMER

554. MNXR37719_i, EC 1.5.1.-
   5,6,7,8-tetrahydrobiopterin + NAD(+) <-> H(+) + NADH(2-) + 7,8-dihydrobiopterin  (intracellular)

555. MNXR20535_i, EC 1.1.1.67
   H(+) + NADH(2-) + keto-D-fructose <-> D-mannitol + NAD(+)  (intracellular)
   Genes: MetaCyc_GJEE_1539_MONOMER

556. MNXR26379_i, EC 1.17.1.4
   2 H(+) + NADH(2-) + urate <-> 9H-xanthine + H2O + NAD(+)  (intracellular)
   Genes: MetaCyc_GJEE_295_MONOMER or MetaCyc_GJEE_1514_MONOMER or MetaCyc_GJEE_1515_MONOMER

557. MNXR6821_i, EC 1.1.1.11
   H(+) + NADH(2-) + D-xylulose <-> D-arabinitol + NAD(+)  (intracellular)
   Genes: MetaCyc_GJEE_1539_MONOMER

558. L-Histidinol:NAD+ oxidoreductase (MNXR2968_i), EC 1.1.1.23
   3 H(+) + 2 NADH(2-) + L-histidine zwitterion <-> L-histidinol(1+) + H2O + 2 NAD(+)  (intracellular)
   Genes: MetaCyc_GJEE_972_MONOMER

559. MNXR37188_i, EC 1.1.1.57
   H(+) + NADH(2-) + keto-D-fructuronate <-> D-mannonate + NAD(+)  (intracellular)
   Genes: MetaCyc_GJEE_151_MONOMER

560. RXN-13872
   NAD(+) <-> cyclic ADP-ribose: C15H20N5O13P2 + nicotinamide  (intracellular)

561. RXN-13873
   cyclic ADP-ribose: C15H20N5O13P2 + H2O <-> ADP-D-ribose + H(+)  (intracellular)

562. MNXR62107_i, EC 1.8.1.-
   H2O + NAD(+) + a primary alcohol <-> H(+) + NADH(2-) + alkyl hydroperoxide  (intracellular)
   Genes: MetaCyc_GJEE_1370_MONOMER or MetaCyc_GJEE_3411_MONOMER

563. MNXR61450_i, EC 1.11.1.15
   [protein]-disulfide + H2O + a primary alcohol <-> alkyl hydroperoxide + 2 peptidyl-cysteine  (intracellular)
   Genes: MetaCyc_GJEE_3412_MONOMER

564. MNXR63926_i, EC 1.11.1.15
   thioredoxin + alkyl hydroperoxide <-> thioredoxin disulfide + H2O + a primary alcohol  (intracellular)
   Genes: MetaCyc_GJEE_3412_MONOMER

565. MNXR37387_i, EC 1.1.2.8
   a primary alcohol + 2 an oxidized cytochrome c550 <-> aldehyde + 2 a reduced cytochrome c550  (intracellular)
   Genes: MetaCyc_GJEE_42_MONOMER or MetaCyc_GJEE_315_MONOMER

566. alcohol:azurin oxidoreductase (MNXR37389_i), EC 1.1.9.1
   a primary alcohol + an oxidized azurin <-> aldehyde + a reduced azurin  (intracellular)
   Genes: MetaCyc_GJEE_42_MONOMER or MetaCyc_GJEE_315_MONOMER

567. MNXR37386_i, EC 1.1.2.7
   2 an oxidized cytochrome cL + a primary alcohol <-> 2 a reduced cytochrome cL + aldehyde  (intracellular)
   Genes: MetaCyc_GJEE_42_MONOMER or MetaCyc_GJEE_315_MONOMER

568. primary_alcohol:NADP+ oxidoreductase (MNXR14636_i), EC 1.1.1.2, 1.1.1.71
   H(+) + aldehyde + NADPH <-> NADP(+) + a primary alcohol  (intracellular)
   Genes: MetaCyc_GJEE_42_MONOMER or MetaCyc_GJEE_315_MONOMER or MetaCyc_GJEE_1950_MONOMER

569. MNXR61891_i, EC 3.2.1.31
   acceptor beta-D-glucuronoside + H2O <-> a primary alcohol + D-glucuronate  (intracellular)

570. Glycerophosphodiester glycerophosphohydrolase (MNXR59196_i), EC 3.1.4.46
   H2O + glycerol 1-phosphodiester <-> H(+) + sn-glycerol 3-phosphate(2-) + a primary alcohol  (intracellular)
   Genes: MetaCyc_GJEE_108_MONOMER or MetaCyc_GJEE_874_MONOMER or MetaCyc_GJEE_1484_MONOMER

571. phosphate-monoester phosphohydrolase (MNXR56440_i), EC 3.1.3.1, 3.1.3.2
   a primary alcohol + phosphate <-> phosphate monoester (0) + H2O  (intracellular)
   Genes: MetaCyc_GJEE_577_MONOMER

572. MNXR62064_i, EC 2.7.8.20
   an MDO-6-(glycerophospho)-D-glucose + 1,2-diacyl-sn-glycerol <-> an MDO-O-glucose + sn-glycerol 3-phosphate(2-)  (intracellular)
   Genes: MetaCyc_GJEE_13_MONOMER

573. RXN-13805
   hexadecanedioyl-CoA: C37H60N7O19P3S + sn-glycerol 3-phosphate(2-) <-> CoA + 1-C16:0-DCA-2-LPA: C19H35O9P  (intracellular)
   Genes: MetaCyc_GJEE_2635_MONOMER

574. MNXR55516_i, EC 1.1.5.3, 1.1.99.5
   Ubiquinone-8 + sn-glycerol 3-phosphate(2-) <-> ubiquinol-8 + glycerone phosphate  (intracellular)
   Genes: MetaCyc_GJEE_2060_MONOMER

575. Phosphoenolpyruvate:glycerone phosphotransferase (MNXR1539_i), EC 2.7.1.121
   pyruvate + glycerone phosphate <-> glycerone + phosphoenolpyruvate  (intracellular)
   Genes: MetaCyc_GJEE_187_MONOMER

576. MNXR61613_i, EC 2.7.3.9
   pyruvate + 3'-phospho-L-histidine <-> a [protein]-L-histidine + phosphoenolpyruvate  (intracellular)
   Genes: MetaCyc_GJEE_717_MONOMER or MetaCyc_GJEE_2157_MONOMER or MetaCyc_GJEE_2766_MONOMER

577. MNXR62005_i, EC 2.7.1.69
   3'-phospho-L-histidine + alpha-lactose <-> lactose 6-phosphate + a [protein]-L-histidine  (intracellular)
   Genes: MetaCyc_GJEE_956_MONOMER or MetaCyc_GJEE_2156_MONOMER or MetaCyc_GJEE_2764_MONOMER

578. MNXR61950_i, EC 2.7.1.69
   H2O + a [protein]-L-histidine + D-fructofuranose 1-phosphate(2-) <-> keto-D-fructose + 3'-phospho-L-histidine  (intracellular)
   Genes: MetaCyc_GJEE_956_MONOMER or MetaCyc_GJEE_2156_MONOMER or MetaCyc_GJEE_2764_MONOMER

579. MNXR61627_i, EC 3.2.1.-
   H2O + 3-ketosucrose <-> keto-D-fructose + 3-keto-beta-D-galactose  (intracellular)

580. MNXR37417_i, EC 2.7.1.4
   H(+) + ADP + beta-D-fructofuranose 6-phosphate(2-) <-> keto-D-fructose + ATP  (intracellular)
   Genes: MetaCyc_GJEE_2699_MONOMER

581. MNXR61610_i, EC 2.7.1.69
   sucrose + 3'-phospho-L-histidine <-> a [protein]-L-histidine + sugar phosphate  (intracellular)
   Genes: MetaCyc_GJEE_956_MONOMER or MetaCyc_GJEE_2156_MONOMER or MetaCyc_GJEE_2764_MONOMER

582. MNXR19579_i, EC 2.7.13.3
   H(+) + a protein N-phospho-L-histidine + ADP <-> ATP + a [protein]-L-histidine  (intracellular)
   Genes: MetaCyc_GJEE_719_MONOMER or MetaCyc_GJEE_128_MONOMER or MetaCyc_GJEE_218_MONOMER or MetaCyc_GJEE_593_MONOMER or MetaCyc_GJEE_635_MONOMER or MetaCyc_GJEE_644_MONOMER or MetaCyc_GJEE_1310_MONOMER or MetaCyc_GJEE_1792_MONOMER or MetaCyc_GJEE_1910_MONOMER or MetaCyc_GJEE_2072_MONOMER or MetaCyc_GJEE_2784_MONOMER or MetaCyc_GJEE_2959_MONOMER or MetaCyc_GJEE_3402_MONOMER or MetaCyc_GJEE_3500_MONOMER

583. MNXR49865_i, EC 1.1.5.3
   glycerone phosphate + an electron-transfer-related quinol <-> an electron-transfer-related quinone + sn-glycerol 3-phosphate(2-)  (intracellular)
   Genes: MetaCyc_GJEE_2060_MONOMER